Pentose phosphate pathway - Acinetobacter baumannii BJAB07104
KEGG pathway abj00030
Organism: Acinetobacter baumannii BJAB07104 (Prokaryotes > Bacteria > other Gammaproteobacteria > Acinetobacter)
Projected from a reference pathway through KEGG orthologs, so not all of it need apply to this organism.
Class: Metabolism > Carbohydrate metabolism

The pentose phosphate pathway is a process of glucose turnover that produces NADPH as reducing equivalents and pentoses as essential parts of nucleotides. There are two different phases in the pathway. One is irreversible oxidative phase in which glucose-6P is converted to ribulose-5P by oxidative decarboxylation, and NADPH is generated. The other is reversible non-oxidative phase in which phosphorylated sugars are interconverted to generate xylulose-5P, ribulose-5P, and ribose-5P. Phosphoribosyl pyrophosphate (PRPP) formed from ribose-5P is an activated compound used in the biosynthesis of histidine and purine/pyrimidine nucleotides. This pathway map also shows the Entner-Doudoroff pathway where 6-P-gluconate is dehydrated and then cleaved into pyruvate and glyceraldehyde-3P.

[Pentose phosphate pathway, non-oxidative phase, fructose-6P => ribose-5P (module M00007, complete in this genome)]
1) D-Fructose 6-phosphate + D-Glyceraldehyde 3-phosphate <=> D-Erythrose 4-phosphate + D-Xylulose 5-phosphate (R01067, EC 2.2.1.1). Catalysed by transketolase: BJAB07104_01066, BJAB07104_01067, BJAB07104_02187.
2) D-Erythrose 4-phosphate + D-Fructose 6-phosphate <=> Sedoheptulose 7-phosphate + D-Glyceraldehyde 3-phosphate. Sedoheptulose 7-phosphate + D-Glyceraldehyde 3-phosphate <=> D-Erythrose 4-phosphate + D-Fructose 6-phosphate (R08575, EC 2.2.1.2). Catalysed by transaldolase: BJAB07104_02415.
3) Sedoheptulose 7-phosphate + D-Glyceraldehyde 3-phosphate <=> D-Ribose 5-phosphate + D-Xylulose 5-phosphate (R01641, EC 2.2.1.1). Catalysed by transketolase: BJAB07104_01066, BJAB07104_01067, BJAB07104_02187.
4) D-Xylulose 5-phosphate <=> D-Ribulose 5-phosphate. D-Ribulose 5-phosphate <=> D-Xylulose 5-phosphate (R01529, EC 5.1.3.1). Catalysed by ribulose-phosphate 3-epimerase: BJAB07104_00699.
5) D-Ribulose 5-phosphate <=> D-Ribose 5-phosphate. D-Ribose 5-phosphate <=> D-Ribulose 5-phosphate (R01056, EC 5.3.1.6). Catalysed by ribose 5-phosphate isomerase A: BJAB07104_01713.

[Pentose phosphate pathway (Pentose phosphate cycle) (module M00004, partly present)]
1) beta-D-Glucose 6-phosphate => D-Glucono-1,5-lactone 6-phosphate. Reaction R02736 or R10907. No gene is listed for this step.
2) D-Glucono-1,5-lactone 6-phosphate => 6-Phospho-D-gluconate. D-Glucono-1,5-lactone 6-phosphate + H2O <=> 6-Phospho-D-gluconate (R02035, EC 3.1.1.31). Catalysed by 6-phosphogluconolactonase: BJAB07104_02402.
3) 6-Phospho-D-gluconate => D-Ribulose 5-phosphate. Reaction R01528 or R10221. No gene is listed for this step.
4) D-Ribulose 5-phosphate <=> D-Xylulose 5-phosphate. Reaction R01529 (BJAB07104_00699), as in step 4 of module M00007.
5) From the product of step 3: D-Ribulose 5-phosphate <=> D-Ribose 5-phosphate. Reaction R01056 (BJAB07104_01713), as in step 5 of module M00007.
6) D-Ribose 5-phosphate + D-Xylulose 5-phosphate <=> Sedoheptulose 7-phosphate + D-Glyceraldehyde 3-phosphate. Reaction R01641 (BJAB07104_01066, BJAB07104_01067, BJAB07104_02187), as in step 3 of module M00007.
7) Sedoheptulose 7-phosphate + D-Glyceraldehyde 3-phosphate <=> D-Erythrose 4-phosphate + D-Fructose 6-phosphate. Reaction R08575 (BJAB07104_02415), as in step 2 of module M00007.
8) D-Erythrose 4-phosphate + D-Xylulose 5-phosphate <=> D-Fructose 6-phosphate + D-Glyceraldehyde 3-phosphate. Reaction R01067 (BJAB07104_01066, BJAB07104_01067, BJAB07104_02187), as in step 1 of module M00007.
9) D-Fructose 6-phosphate <=> alpha-D-Glucose 6-phosphate. alpha-D-Glucose 6-phosphate <=> D-Fructose 6-phosphate (R13199, EC 5.3.1.9). Catalysed by glucose-6-phosphate isomerase: BJAB07104_00104.
10) alpha-D-Glucose 6-phosphate <=> beta-D-Glucose 6-phosphate (R02739, EC 5.3.1.9). Catalysed by glucose-6-phosphate isomerase: BJAB07104_00104.

[Entner-Doudoroff pathway, glucose-6P => glyceraldehyde-3P + pyruvate (module M00008, partly present)]
1) beta-D-Glucose 6-phosphate => D-Glucono-1,5-lactone 6-phosphate. Reaction R02736. No gene is listed for this step.
2) D-Glucono-1,5-lactone 6-phosphate => 6-Phospho-D-gluconate. Reaction R02035 (BJAB07104_02402), as in step 2 of module M00004.
3) 6-Phospho-D-gluconate => 2-Dehydro-3-deoxy-6-phospho-D-gluconate. 6-Phospho-D-gluconate <=> 2-Dehydro-3-deoxy-6-phospho-D-gluconate + H2O (R02036, EC 4.2.1.12). Catalysed by phosphogluconate dehydratase: BJAB07104_00540.
4) 2-Dehydro-3-deoxy-6-phospho-D-gluconate <=> D-Glyceraldehyde 3-phosphate + Pyruvate (R05605, EC 4.1.2.14). Catalysed by 2-dehydro-3-deoxyphosphogluconate aldolase / (4S)-4-hydroxy-2-oxoglutarate aldolase: BJAB07104_00541.

[Further reactions]
  D-Fructose 1,6-bisphosphate <=> D-Glyceraldehyde 3-phosphate. D-Fructose 1,6-bisphosphate <=> Glycerone phosphate + D-Glyceraldehyde 3-phosphate (R01068, EC 4.1.2.13). Catalysed by fructose-bisphosphate aldolase, class II: BJAB07104_02161.
  D-Ribose 5-phosphate <=> 5-Phospho-alpha-D-ribose 1-diphosphate. ATP + D-Ribose 5-phosphate <=> AMP + 5-Phospho-alpha-D-ribose 1-diphosphate (R01049, EC 2.7.6.1). Catalysed by ribose-phosphate pyrophosphokinase: BJAB07104_00837, BJAB07104_01870.
  D-Glyceraldehyde 3-phosphate => 3-Phospho-D-glycerate. D-Glyceraldehyde 3-phosphate + NADP+ + H2O <=> 3-Phospho-D-glycerate + NADPH + H+ (R01058, EC 1.2.1.9). Catalysed by glyceraldehyde-3-phosphate dehydrogenase (NADP+): BJAB07104_00544.
  D-Fructose 1,6-bisphosphate => D-Fructose 6-phosphate. D-Fructose 1,6-bisphosphate + H2O <=> D-Fructose 6-phosphate + Orthophosphate (R00762, EC 3.1.3.11). Catalysed by fructose-1,6-bisphosphatase I: BJAB07104_02929.
  alpha-D-Glucose 6-phosphate <=> beta-D-Fructose 6-phosphate (R02740, EC 5.3.1.9). Catalysed by glucose-6-phosphate isomerase: BJAB07104_00104.
  D-Gluconic acid => 6-Phospho-D-gluconate. ATP + D-Gluconic acid <=> ADP + 6-Phospho-D-gluconate (R01737, EC 2.7.1.12). Catalysed by gluconokinase: BJAB07104_00543.
  D-Gluconic acid <=> 2-Keto-D-gluconic acid. D-Gluconic acid + NADP+ <=> 2-Keto-D-gluconic acid + NADPH + H+ (R01739, EC 1.1.1.215). Catalysed by glyoxylate/hydroxypyruvate/2-ketogluconate reductase: BJAB07104_02606.
  alpha-D-Ribose 1-phosphate <=> D-Ribose 5-phosphate (R01057, EC 5.4.2.2). Catalysed by phosphomannomutase / phosphoglucomutase: BJAB07104_00889.
  D-Glucose => D-Glucono-1,5-lactone. D-Glucose + Ubiquinone <=> D-Glucono-1,5-lactone + Ubiquinol (R06620, EC 1.1.5.2). Catalysed by quinoprotein glucose dehydrogenase: BJAB07104_01671, BJAB07104_01822, BJAB07104_03183.

[Compounds on the reference map, across all species]
Pyruvate; D-Glucose; D-Fructose 6-phosphate; D-Ribose 5-phosphate; D-Glyceraldehyde 3-phosphate; 5-Phospho-alpha-D-ribose 1-diphosphate; D-Ribose; 3-Phospho-D-glycerate; D-Glucono-1,5-lactone; D-Ribulose 5-phosphate; 2-Dehydro-3-deoxy-D-gluconate; beta-D-Glucose; D-Xylulose 5-phosphate; D-Gluconic acid; D-Glycerate; D-Erythrose 4-phosphate; 6-Phospho-D-gluconate; D-Fructose 1,6-bisphosphate; D-Glyceraldehyde; alpha-D-Ribose 1-phosphate; 2-Phospho-D-glycerate; alpha-D-Glucose 6-phosphate; 2-Deoxy-D-ribose 1-phosphate; 2-Deoxy-D-ribose 5-phosphate; D-Ribose 1,5-bisphosphate; beta-D-Glucose 6-phosphate; D-Ribulose 1,5-bisphosphate; 6-Phospho-2-dehydro-D-gluconate; D-Glucono-1,5-lactone 6-phosphate; Deoxyribose; Sedoheptulose; 2-Amino-2-deoxy-D-gluconate; 2-Dehydro-3-deoxy-6-phospho-D-gluconate; Sedoheptulose 7-phosphate; D-arabino-Hex-3-ulose 6-phosphate; 2-Keto-D-gluconic acid; D-Glucosaminate-6-phosphate

[Modules complete in this genome]
  PRPP biosynthesis, ribose-5P => PRPP (M00005)
  Pentose phosphate pathway, non-oxidative phase, fructose-6P => ribose-5P (M00007)

[Related pathways]
  Glycolysis / Gluconeogenesis; Pentose and glucuronate interconversions; Galactose metabolism; Purine metabolism; Pyrimidine metabolism; Histidine metabolism; Glyoxylate and dicarboxylate metabolism; Vitamin B6 metabolism
